lane122s000516_shovill (franciscozorrilla/soil_auxo): Alternate Carbon and Nitrogen source, Amines and Polyamines Metabolism
Organism: an organism or community that the file does not name
4 reactions and 1 gene.
The model file names no subsystems; reactions are grouped by the subsystem or pathway that their identifiers have in BiGG, VMH, KEGG or MetaCyc, so a group may be only a fragment of its pathway.

reaction | equation | compartment | EC | gene rule | PMID
BETALDHy: Betaine-aldehyde dehydrogenase | Betaine aldehyde + H2O + NADP+ => Glycine betaine + 2 H+ + NADPH | cytosol | 1.2.1.8 | contig00007_27 | -
GBDM: Glycine betaine demethylase | Glycine betaine + H2O + O2 => N,N-Dimethylglycine + Formaldehyde + Hydrogen peroxide | cytosol | - | - | -
DMGDH2: Dimethylglycine dehydrogenase | N,N-Dimethylglycine + H2O + NAD+ <=> Formaldehyde + H+ + NADH + Sarcosine | cytosol | - | - | -
GGGABADxr: Gamma glutamyl gamma aminobutyric acid dehydrogenase | Gamma-glutamyl-gamma-butyraldehyde + H2O + NAD+ <=> Gamma-glutamyl-gamma aminobutyric acid + 2 H+ + NADH | cytosol | - | - | -